Biosynthesis of nucleotide sugars - Corynebacterium massiliense
KEGG pathway cmas01250
Organism: Corynebacterium massiliense (Prokaryotes > Bacteria > Actinomycetota > Corynebacterium)
Genes are placed on KEGG's reference pathway by orthology. The organism may not use every step.
Class: Pathway map

UDP-MurNAc biosynthesis, Fru-6P => UDP-MurNAc (module M00995, complete in this genome):
(1) D-Fructose 6-phosphate => D-Glucosamine 6-phosphate. L-Glutamine + D-Fructose 6-phosphate <=> L-Glutamate + D-Glucosamine 6-phosphate (R00768, EC 2.6.1.16). Catalysed by glutamine---fructose-6-phosphate transaminase (isomerizing): glmS (CMASS_02035).
(2) D-Glucosamine 6-phosphate => alpha-D-Glucosamine 1-phosphate. alpha-D-Glucosamine 1-phosphate <=> D-Glucosamine 6-phosphate (R02060, EC 5.4.2.10). Catalysed by phosphoglucosamine mutase: glmM (CMASS_02015).
(3) alpha-D-Glucosamine 1-phosphate => N-Acetyl-alpha-D-glucosamine 1-phosphate. Acetyl-CoA + alpha-D-Glucosamine 1-phosphate <=> CoA + N-Acetyl-alpha-D-glucosamine 1-phosphate (R05332, EC 2.3.1.157). Catalysed by bifunctional UDP-N-acetylglucosamine pyrophosphorylase / glucosamine-1-phosphate N-acetyltransferase: glmU (CMASS_03615).
(4) N-Acetyl-alpha-D-glucosamine 1-phosphate => UDP-N-acetyl-alpha-D-glucosamine. UTP + N-Acetyl-alpha-D-glucosamine 1-phosphate <=> Diphosphate + UDP-N-acetyl-alpha-D-glucosamine (R00416, EC 2.7.7.23). Catalysed by bifunctional UDP-N-acetylglucosamine pyrophosphorylase / glucosamine-1-phosphate N-acetyltransferase: glmU.
(5) UDP-N-acetyl-alpha-D-glucosamine => UDP-N-acetyl-3-(1-carboxyvinyl)-D-glucosamine. Phosphoenolpyruvate + UDP-N-acetyl-alpha-D-glucosamine <=> UDP-N-acetyl-3-(1-carboxyvinyl)-D-glucosamine + Orthophosphate (R00660, EC 2.5.1.7). Catalysed by UDP-N-acetylglucosamine 1-carboxyvinyltransferase: murA (CMASS_08520).
(6) UDP-N-acetyl-3-(1-carboxyvinyl)-D-glucosamine => UDP-N-acetylmuramate. UDP-N-acetylmuramate + NAD+ <=> UDP-N-acetyl-3-(1-carboxyvinyl)-D-glucosamine + NADH + H+ (R03191, EC 1.3.1.98). Catalysed by UDP-N-acetylmuramate dehydrogenase: murB (CMASS_01205). Alternatively: UDP-N-acetylmuramate + NADP+ <=> UDP-N-acetyl-3-(1-carboxyvinyl)-D-glucosamine + NADPH + H+ (R03192, EC 1.3.1.98). Catalysed by UDP-N-acetylmuramate dehydrogenase: murB.

dTDP-L-Rha biosynthesis, Glc-1P => dTDP-L-Rha (module M00793, complete in this genome):
(1) D-Glucose 1-phosphate => dTDP-glucose. dTTP + D-Glucose 1-phosphate <=> Diphosphate + dTDP-glucose (R02328, EC 2.7.7.24). Catalysed by glucose-1-phosphate thymidylyltransferase: rmlA (CMASS_01095).
(2) dTDP-glucose => dTDP-4-oxo-6-deoxy-D-glucose. dTDP-glucose <=> dTDP-4-oxo-6-deoxy-D-glucose + H2O (R06513, EC 4.2.1.46). Catalysed by dTDP-glucose 4,6-dehydratase: rmlB (CMASS_01125).
(3) dTDP-4-oxo-6-deoxy-D-glucose <=> dTDP-4-dehydro-beta-L-rhamnose (R06514, EC 5.1.3.13). Catalysed by dTDP-4-dehydrorhamnose 3,5-epimerase/reductase: rmlD (CMASS_01120).
(4) dTDP-4-dehydro-beta-L-rhamnose => dTDP-L-rhamnose. dTDP-L-rhamnose + NADP+ <=> dTDP-4-dehydro-beta-L-rhamnose + NADPH + H+ (R02777, EC 1.1.1.133). Catalysed by dTDP-4-dehydrorhamnose 3,5-epimerase/reductase: rmlD.

GDP-Man biosynthesis, Fru-6P => GDP-Man (module M01000, complete in this genome):
(1) D-Fructose 6-phosphate <=> D-Mannose 6-phosphate. D-Mannose 6-phosphate <=> D-Fructose 6-phosphate (R00772, EC 5.3.1.8). Catalysed by mannose-6-phosphate isomerase: manA (CMASS_02650).
(2) D-Mannose 6-phosphate <=> D-Mannose 1-phosphate (R01818, EC 5.4.2.8). Catalysed by phosphomannomutase: CMASS_00870, algC (CMASS_02620).
(3) D-Mannose 1-phosphate => GDP-mannose. GTP + D-Mannose 1-phosphate <=> Diphosphate + GDP-mannose (R00885, EC 2.7.7.13). Catalysed by mannose-1-phosphate guanylyltransferase: hddC (CMASS_02600).

UDP-Gal biosynthesis, Gal => UDP-Gal (module M00554, complete in this genome):
(1) alpha-D-Galactose => alpha-D-Galactose 1-phosphate. ATP + alpha-D-Galactose <=> ADP + alpha-D-Galactose 1-phosphate (R01092, EC 2.7.1.6). Catalysed by galactokinase: galK (CMASS_02465), CMASS_07345.
(2) alpha-D-Galactose 1-phosphate => UDP-alpha-D-galactose. UDP-glucose + alpha-D-Galactose 1-phosphate <=> D-Glucose 1-phosphate + UDP-alpha-D-galactose (R00955, EC 2.7.7.12). Catalysed by UDPglucose--hexose-1-phosphate uridylyltransferase: galT (CMASS_02460).

UDP-Galf biosynthesis, UDP-Glc => UDP-Galf (module M01004, complete in this genome):
(1) UDP-glucose <=> UDP-alpha-D-galactose (R00291, EC 5.1.3.2). Catalysed by UDP-glucose 4-epimerase: galE (CMASS_06155).
(2) UDP-alpha-D-galactose <=> UDP-alpha-D-galactofuranose (R00505, EC 5.4.99.9). Catalysed by UDP-galactopyranose mutase: glf (CMASS_09740).

UDP-Glc biosynthesis, Glc => UDP-Glc (module M00549, partly present):
(1) alpha-D-Glucose => alpha-D-Glucose 6-phosphate. ATP + alpha-D-Glucose <=> ADP + alpha-D-Glucose 6-phosphate (R01786, EC 2.7.1.2). Catalysed by glucokinase: glkA (CMASS_07160). Alternatively: Polyphosphate + alpha-D-Glucose <=> Polyphosphate + alpha-D-Glucose 6-phosphate (R02189, EC 2.7.1.63). Catalysed by polyphosphate glucokinase: ppgK (CMASS_06080).
(2) alpha-D-Glucose 6-phosphate => D-Glucose 1-phosphate. Reaction R00959. No gene is listed for this step.
(3) D-Glucose 1-phosphate => UDP-glucose. UTP + D-Glucose 1-phosphate <=> Diphosphate + UDP-glucose (R00289, EC 2.7.7.9). Catalysed by UTP--glucose-1-phosphate uridylyltransferase: gtaB (CMASS_03325).

Further reactions:
  UDP-glucose => UDP-glucuronate. UDP-glucose + H2O + 2 NAD+ <=> UDP-glucuronate + 2 NADH + 2 H+ (R00286, EC 1.1.1.22). Catalysed by UDPglucose 6-dehydrogenase: tuaD (CMASS_09540).
  D-Glucose 1-phosphate => ADP-glucose. ATP + D-Glucose 1-phosphate <=> Diphosphate + ADP-glucose (R00948, EC 2.7.7.27). Catalysed by glucose-1-phosphate adenylyltransferase: glgC (CMASS_04105).
  alpha-D-Glucose 6-phosphate <=> D-Fructose 6-phosphate (R13199, EC 5.3.1.9). Catalysed by glucose-6-phosphate isomerase: pgi (CMASS_03210).
  UDP-glucose => UDP-6-sulfoquinovose. UDP-glucose + Sulfite <=> UDP-6-sulfoquinovose + H2O (R05775, EC 3.13.1.1). Catalysed by UDP-sulfoquinovose synthase: CMASS_03505.
  UDP-L-arabinose <=> UDP-L-arabinofuranose (R09009, EC 5.4.99.9). Catalysed by UDP-galactopyranose mutase: glf.

Modules complete in this genome:
  UDP-Gal biosynthesis, Gal => UDP-Gal (M00554)
  dTDP-L-Rha biosynthesis, Glc-1P => dTDP-L-Rha (M00793)
  UDP-GlcNAc biosynthesis, prokaryotes, Fru-6P => UDP-GlcNAc (M00909)
  UDP-MurNAc biosynthesis, Fru-6P => UDP-MurNAc (M00995)
  UDP-Galf biosynthesis, UDP-Glc => UDP-Galf (M01004)
  GDP-Man biosynthesis, Fru-6P => GDP-Man (M01000)
